Degradation of aromatic compounds - Dermacoccus abyssi
KEGG pathway day01220
Organism: Dermacoccus abyssi (Prokaryotes > Bacteria > Actinomycetota > Dermacoccus)
Derived from the reference map by orthology, which does not show that the pathway is active here.
Class: Pathway map

Microorganisms are known to be capable of degrading diverse chemical substances including man-made chemicals in the environment that are mostly aromatic compounds. This diagram illustrates combination patterns of reaction modules for biodegradation of aromatic compounds, consisting of three main types of ring dihydroxylation modules, followed by meta- or ortho-cleavage modules, together with an optional preprocessing module for converting methyl group to carboxyl group on the aromatic ring.

[Reactions]
- 2-Hydroxymuconate semialdehyde => 2-Hydroxymuconate. 2-Hydroxymuconate semialdehyde + NAD+ + H2O <=> 2-Hydroxymuconate + NADH + H+ (R02762, EC 1.2.1.85). Catalysed by aminomuconate-semialdehyde/2-hydroxymuconate-6-semialdehyde dehydrogenase: FV141_00665.
- 2-Hydroxy-5-methyl-cis,cis-muconic semialdehyde => 2-Hydroxy-5-methyl-cis,cis-muconate. 2-Hydroxy-5-methyl-cis,cis-muconic semialdehyde + NAD+ + H2O <=> 2-Hydroxy-5-methyl-cis,cis-muconate + NADH + H+ (R05353, EC 1.2.1.85). Catalysed by aminomuconate-semialdehyde/2-hydroxymuconate-6-semialdehyde dehydrogenase: FV141_00665.
- trans-Cinnamate => cis-3-(3-Carboxyethenyl)-3,5-cyclohexadiene-1,2-diol. trans-Cinnamate + Oxygen + NADH + H+ <=> cis-3-(3-Carboxyethenyl)-3,5-cyclohexadiene-1,2-diol + NAD+ (R06783, EC 1.14.12.19). Catalysed by 3-phenylpropionate/trans-cinnamate dioxygenase ferredoxin component: FV141_06925.
- 3,4-Dihydroxyphenylacetate => 2-Hydroxy-5-carboxymethylmuconate semialdehyde. 3,4-Dihydroxyphenylacetate + Oxygen <=> 2-Hydroxy-5-carboxymethylmuconate semialdehyde (R03303, EC 1.13.11.15). Catalysed by 3,4-dihydroxyphenylacetate 2,3-dioxygenase: FV141_00670.
- 2-Oxo-2,3-dihydrofuran-5-acetate => 3-Oxoadipate. 2-Oxo-2,3-dihydrofuran-5-acetate + H2O <=> 3-Oxoadipate (R02991, EC 3.1.1.24). Catalysed by 3-oxoadipate enol-lactonase: FV141_01375.
- Adipate semialdehyde => Adipate. Adipate semialdehyde + NADP+ + H2O <=> Adipate + NADPH + H+ (R05099, EC 1.2.1.4). Catalysed by NADP-dependent aldehyde dehydrogenase: FV141_11200.
- Phenylpropanoate => cis-3-(Carboxy-ethyl)-3,5-cyclo-hexadiene-1,2-diol. Phenylpropanoate + Oxygen + NADH + H+ <=> cis-3-(Carboxy-ethyl)-3,5-cyclo-hexadiene-1,2-diol + NAD+ (R06782, EC 1.14.12.19). Catalysed by 3-phenylpropionate/trans-cinnamate dioxygenase ferredoxin component: FV141_06925.
- 1-Hydroxymethylnaphthalene => 1-Naphthaldehyde. 1-Hydroxymethylnaphthalene + NAD+ <=> 1-Naphthaldehyde + NADH + H+ (R06917, EC 1.1.1.1). Catalysed by alcohol dehydrogenase, propanol-preferring: adhP (FV141_00710).
- (2-Naphthyl)methanol => 2-Naphthaldehyde. (2-Naphthyl)methanol + NAD+ <=> 2-Naphthaldehyde + NADH + H+ (R06927, EC 1.1.1.1). Catalysed by alcohol dehydrogenase, propanol-preferring: adhP.
